411489.0 (lanl/friendlyNets): Histidine metabolism
Organism: Clostridium sp. L2-50
11 reactions and 11 genes.
The model file names no subsystems; reactions are grouped by the subsystem or pathway that their identifiers have in BiGG, VMH, KEGG or MetaCyc, so a group may be only a fragment of its pathway.

- L-histidinol-phosphate + 2-Oxoglutarate <-> imidazole acetol-phosphate + L-Glutamate in the cytosol. 5-Amino-2-oxopentanoate:2-oxoglutarate aminotransferase (EC 2.6.1.9), encoded by EDO58434.1.
- ATP + PRPP -> Phosphoribosyl-ATP + PPi + H+ in the cytosol. 1-(5-phospho-D-ribosyl)-ATP:diphosphate phospho-alpha-D-ribosyl-transferase (EC 2.4.2.17), encoded by EDO59086.1 or EDO59085.1.
- H2O + Phosphoribosyl-ATP -> PPi + 2 H+ + Phosphoribosyl-AMP in the cytosol. Phosphoribosyl-ATP pyrophosphohydrolase (EC 3.6.1.31), encoded by EDO59090.1.
- Phosphoribosyl-AMP + H2O <-> phosphoribosylformiminoaicar-phosphate in the cytosol. 1-(5-phospho-D-ribosyl)-AMP 1,6-hydrolase (EC 3.5.4.19), encoded by EDO59090.1.
- H+ + phosphoribosylformiminoaicar-phosphate <-> phosphoribulosylformimino-AICAR-phosphate in the cytosol. N-(5'-Phospho-D-ribosylformimino)-5-amino-1- (5''-phospho-D-ribosyl)-4-imidazolecarboxamide ketol-isomerase (EC 5.3.1.16), encoded by EDO58131.1.
- L-Glutamine + phosphoribulosylformimino-AICAR-phosphate -> D-erythro-imidazol-glycerol-phosphate + L-Glutamate + 2 H+ + AICAR in the cytosol. Imidazole-glycerol-3-phosphate synthase (EC 2.4.2.-, 4.1.3.-, 4.3.2.10), encoded by EDO59230.1 or EDO59231.1.
- D-erythro-imidazol-glycerol-phosphate -> H2O + imidazole acetol-phosphate in the cytosol. D-erythro-1-(Imidazol-4-yl)glycerol 3-phosphate hydro-lyase (EC 4.2.1.19), encoded by EDO59089.1.
- H2O + L-histidinol-phosphate -> L-Histidinol + Phosphate in the cytosol. L-Histidinol-phosphate phosphohydrolase (EC 3.1.3.15), encoded by EDO59008.1.
- NAD + L-Histidinol <-> L-Histidinal + NADH + H+ in the cytosol. L-Histidinol:NAD+ oxidoreductase (EC 1.1.1.23), encoded by EDO59087.1.
- H2O + NAD + L-Histidinal -> L-Histidine + NADH + 2 H+ in the cytosol. L-Histidinal:NAD+ oxidoreductase (EC 1.1.1.23), encoded by EDO59087.1.
- Imidazole acetaldehyde + H2O + NAD -> 4-Imidazoleacetate + NADH + 2 H+ in the cytosol. Imidazole acetaldehyde:NAD+ oxidoreductase (EC 1.2.1.3), encoded by EDO56631.1.